A KEGG organism pathway
Organism: Enterobacter sp. HK169 (Prokaryotes > Bacteria > Enterobacteria > Enterobacter)
Genes are placed on KEGG's reference pathway by orthology. The organism may not use every step.
Only part of this genome's gene assignments is listed here.

## Reactions
  Urea => CO2. Urea + H2O <=> CO2 + 2 Ammonia (R00131, EC 3.5.1.5). Catalysed by urease subunit alpha: ureC (EnteroDNA1_02134); urease subunit beta: ureB (EnteroDNA1_02133); urease subunit gamma: ureA (EnteroDNA1_02132).
  Urea => HCO3-. Urea + 2 H2O <=> HCO3- + 2 Ammonia (R13420, EC 3.5.1.5). Catalysed by urease subunit alpha: ureC; urease subunit beta: ureB; urease subunit gamma: ureA.

The pathway described above: Atrazine degradation - Enterobacter sp. HK169
KEGG pathway enhk00791
Class: Metabolism > Xenobiotics biodegradation and metabolism
